One subsystem of Fischerella-sp-NIES-3754 (paromita98/RECONSTRUCTION-OF-GENOME-SCALE-METABOLIC-MODEL), a genome-scale metabolic model of an organism or community that the file does not name: 48 reactions and 4 genes.

1. (3R)-3-Hydroxybutanoyl-[acyl-carrier-protein] hydro-lyase, EC 4.2.1.59, 4.2.1.58, 4.2.1.60, 4.2.1.61
   (R)-3-Hydroxybutanoyl-[acyl-carrier protein] → H2O + But-2-enoyl-[acyl-carrier protein]  (cytosol)

2. 3-hydroxyacyl-[acyl-carrier-protein] dehydratase (n-C4:0), EC 4.2.1.59, 4.2.1.58, 4.2.1.60, 4.2.1.61
   (R)-3-Hydroxyacyl-[acyl-carrier protein] ⇌ H2O + But-2-enoyl-[acyl-carrier protein]  (cytosol)

3. (3R)-3-Hydroxybutanoyl-[acyl-carrier-protein] hydro-lyase, EC 4.2.1.59, 4.2.1.58, 4.2.1.60, 4.2.1.61
   D-3-Hydroxyhexanoyl-[acp] ⇌ H2O + (2E)-Hexenoyl-[acp]  (cytosol)

4. Hexanoyl-[acyl-carrier protein]:oxoacyl- and enoyl-reducing and thioester-hydrolysing), EC 1.3.1.39, 1.3.1.10
   H+ + NADPH + (2E)-Hexenoyl-[acp] → NADP + Hexanoyl-ACP  (cytosol)
   Genes: NZ_AP017305_1_5526281_5525523

5. hexanoyl-[acyl-carrier protein]:malonyl-[acyl-carrier-protein] C-acyltransferase (decarboxylating), EC 2.3.1.179, 2.3.1.41
   H+ + Hexanoyl-ACP + Malonyl-acyl-carrierprotein- → CO2 + 3-oxooctanoyl-acp + ACP  (cytosol)
   Genes: NZ_AP017305_1_3548703_3549665 or NZ_AP017305_1_521563_522789

6. (3R)-3-Hydroxyoctanoyl-[acyl-carrier-protein]:NADP+ oxidoreductase, EC 1.1.1.100
   NADP + (R)-3-Hydroxyoctanoyl-[acyl-carrier protein] ⇌ H+ + NADPH + 3-oxooctanoyl-acp  (cytosol)
   Genes: NZ_AP017305_1_1519689_1518958

7. (3R)-3-Hydroxypalmitoyl-[acyl-carrier-protein] hydro-lyase, EC 4.2.1.59, 4.2.1.58, 4.2.1.60, 4.2.1.61
   R-3-hydroxypalmitoyl-acyl-carrierprotein- ⇌ H2O + (2E)-Hexadecenoyl-[acp]  (cytosol)

8. trans hexadecenoyl-[acp] reductase (NADPH, B-specific), EC 1.3.1.39, 1.3.1.10
   H+ + NADPH + (2E)-Hexadecenoyl-[acp] ⇌ NADP + Palmitoyl-ACP  (cytosol)
   Genes: NZ_AP017305_1_5526281_5525523

9. 3-oxoacyl-[acyl-carrier-protein] synthase (n-C18:0), EC 2.3.1.179, 2.3.1.41
   H+ + Malonyl-acyl-carrierprotein- + Palmitoyl-ACP → CO2 + ACP + 3-Oxooctadecanoyl-[acyl-carrier protein]  (cytosol)
   Genes: NZ_AP017305_1_521563_522789

10. 3-oxoacyl-[acyl-carrier-protein] reductase (n-C18:0), EC 1.1.1.100
   H+ + NADPH + 3-Oxooctadecanoyl-[acyl-carrier protein] ⇌ NADP + R-3-Hydroxyoctadecanoyl-acyl-carrierprotein-  (cytosol)
   Genes: NZ_AP017305_1_1519689_1518958

11. 3-hydroxyacyl-[acyl-carrier-protein] dehydratase (n-C18:0), EC 4.2.1.59, 4.2.1.58, 4.2.1.60, 4.2.1.61
   R-3-Hydroxyoctadecanoyl-acyl-carrierprotein- → H2O + trans-octadec-2-enoyl-[acyl-carrier protein]  (cytosol)

12. (3R)-3-Hydroxybutanoyl-[acyl-carrier-protein] hydro-lyase, EC 4.2.1.59, 4.2.1.58, 4.2.1.60, 4.2.1.61
   (R)-3-Hydroxyoctanoyl-[acyl-carrier protein] → H2O + (2E)-Octenoyl-[acp]  (cytosol)

13. Octanoyl-[acyl-carrier protein]:malonyl-CoA C-acyltransferase(decarboxylating, oxoacyl- and enoyl-reducing and thioester-hydrolysing), EC 1.3.1.39, 1.3.1.10
   H+ + NADPH + (2E)-Octenoyl-[acp] → NADP + Octanoyl-ACP  (cytosol)
   Genes: NZ_AP017305_1_5526281_5525523

14. Octanoyl-[acyl-carrier protein]:malonyl-[acyl-carrier-protein] C-acyltransferase (decarboxylating), EC 2.3.1.179, 2.3.1.41
   H+ + Octanoyl-ACP + Malonyl-acyl-carrierprotein- → CO2 + 3-oxodecanoyl-acp + ACP  (cytosol)
   Genes: NZ_AP017305_1_3548703_3549665 or NZ_AP017305_1_521563_522789

15. (3R)-3-Hydroxydecanoyl-[acyl-carrier-protein]:NADP+ oxidoreductase, EC 1.1.1.100
   H+ + NADPH + 3-oxodecanoyl-acp → NADP + (R)-3-Hydroxydecanoyl-[acyl-carrier protein]  (cytosol)
   Genes: NZ_AP017305_1_1519689_1518958

16. (3R)-3-Hydroxybutanoyl-[acyl-carrier-protein] hydro-lyase, EC 4.2.1.59, 4.2.1.58, 4.2.1.60, 4.2.1.61
   (R)-3-Hydroxydecanoyl-[acyl-carrier protein] ⇌ H2O + (2E)-Decenoyl-[acp]  (cytosol)

17. (3R)-3-Hydroxypalmitoyl-[acyl-carrier-protein] hydro-lyase, EC 4.2.1.59, 4.2.1.58, 4.2.1.60, 4.2.1.61
   HMA ⇌ H2O + (2E)-Tetradecenoyl-[acp]  (cytosol)

18. (3R)-3-Hydroxypalmitoyl-[acyl-carrier-protein]:NADP+ oxidoreductase, EC 1.1.1.100
   NADP + R-3-hydroxypalmitoyl-acyl-carrierprotein- ⇌ H+ + NADPH + 3-oxohexadecanoyl-acp  (cytosol)
   Genes: NZ_AP017305_1_1519689_1518958

19. (3R)-3-Hydroxyhexanoyl-[acyl-carrier-protein]:NADP+ oxidoreductase, EC 1.1.1.100
   NADP + D-3-Hydroxyhexanoyl-[acp] ⇌ H+ + NADPH + 3-Oxohexanoyl-[acp]  (cytosol)
   Genes: NZ_AP017305_1_1519689_1518958

20. (3R)-3-Hydroxybutanoyl-[acyl-carrier protein]:NADP+ oxidoreductase, EC 1.1.1.100
   NADP + (R)-3-Hydroxybutanoyl-[acyl-carrier protein] ⇌ H+ + NADPH + Acetoacetyl-ACP  (cytosol)
   Genes: NZ_AP017305_1_1519689_1518958

21. (3R)-3-Hydroxydodecanoyl-[acyl-carrier-protein]:NADP+ oxidoreductase, EC 1.1.1.100
   NADP + D-3-Hydroxydodecanoyl-[acp] ⇌ H+ + NADPH + 3-oxododecanoyl-acp  (cytosol)
   Genes: NZ_AP017305_1_1519689_1518958

22. (3R)-3-Hydroxytetradecanoyl-[acyl-carrier-protein]:NADP+ oxidoreductase, EC 1.1.1.100
   NADP + HMA ⇌ H+ + NADPH + 3-oxotetradecanoyl-acp  (cytosol)
   Genes: NZ_AP017305_1_1519689_1518958

23. Tetradecanoyl-[acyl-carrier protein]:malonyl-[acyl-carrier-protein] C-acyltransferase (decarboxylating), EC 2.3.1.179, 2.3.1.41
   H+ + Myristoyl-ACP + Malonyl-acyl-carrierprotein- → CO2 + 3-oxohexadecanoyl-acp + ACP  (cytosol)
   Genes: NZ_AP017305_1_3548703_3549665 or NZ_AP017305_1_521563_522789

24. butyryl-[acyl-carrier protein]:malonyl-[acyl-carrier-protein] C-acyltransferase (decarboxylating), EC 2.3.1.179, 2.3.1.41
   H+ + Butyryl-ACP + Malonyl-acyl-carrierprotein- → CO2 + 3-Oxohexanoyl-[acp] + ACP  (cytosol)
   Genes: NZ_AP017305_1_3548703_3549665 or NZ_AP017305_1_521563_522789

25. Decanoyl-[acyl-carrier protein]:malonyl-[acyl-carrier-protein] C-acyltransferase (decarboxylating), EC 2.3.1.179, 2.3.1.41
   H+ + Decanoyl-ACP + Malonyl-acyl-carrierprotein- → CO2 + 3-oxododecanoyl-acp + ACP  (cytosol)
   Genes: NZ_AP017305_1_3548703_3549665 or NZ_AP017305_1_521563_522789

26. Dodecanoyl-[acyl-carrier protein]: malonyl-CoA C-acyltransferase(decarboxylating, oxoacyl- and enoyl-reducing and thioester-hydrolysing), EC 1.3.1.39, 1.3.1.10
   H+ + NADPH + (2E)-Dodecenoyl-[acp] → NADP + Dodecanoyl-ACP  (cytosol)
   Genes: NZ_AP017305_1_5526281_5525523

27. dodecanoyl-[acyl-carrier-protein]:malonyl-[acyl-carrier-protein] C-acyltransferase (decarboxylating), EC 2.3.1.179, 2.3.1.41
   H+ + Dodecanoyl-ACP + Malonyl-acyl-carrierprotein- → CO2 + 3-oxotetradecanoyl-acp + ACP  (cytosol)
   Genes: NZ_AP017305_1_3548703_3549665 or NZ_AP017305_1_521563_522789

28. Acyl-[acyl-carrier protein]:NADP+ oxidoreductase (A-specific), EC 1.3.1.39, 1.3.1.10
   H+ + NADPH + trans-2,3-Dehydroacyl-[acyl-carrier protein] → NADP + Acyl-[acyl-carrier protein]  (cytosol)
   Genes: NZ_AP017305_1_5526281_5525523

29. (3R)-3-Hydroxypalmitoyl-[acyl-carrier protein] hydro-lyase, EC 4.2.1.59, 4.2.1.58, 4.2.1.60, 4.2.1.61
   R-3-hydroxypalmitoyl-acyl-carrierprotein- ⇌ H2O + 2-Hexadecenoyl-[acyl-carrier protein]  (cytosol)

30. 3-oxoacyl-[acyl-carrier-protein] synthase (n-C12:1), EC 2.3.1.179, 2.3.1.41
   H+ + Malonyl-acyl-carrierprotein- + cis-dec-3-enoyl-[acyl-carrier protein] → CO2 + ACP + 3-oxo-cis-dodec-5-enoyl-[acyl-carrier protein]  (cytosol)
   Genes: NZ_AP017305_1_521563_522789

31. 3-oxoacyl-[acyl-carrier-protein] reductase (n-C12:1), EC 1.1.1.100
   H+ + NADPH + 3-oxo-cis-dodec-5-enoyl-[acyl-carrier protein] ⇌ NADP + (R)-3-hydroxy-cis-dodec-5-enoyl-[acyl-carrier protein]  (cytosol)
   Genes: NZ_AP017305_1_1519689_1518958

32. 3-hydroxyacyl-[acyl-carrier-protein] dehydratase (n-C12:1), EC 4.2.1.59, 4.2.1.58, 4.2.1.60, 4.2.1.61
   (R)-3-hydroxy-cis-dodec-5-enoyl-[acyl-carrier protein] → H2O + trans-3-cis-5-dodecenoyl-[acyl-carrier protein]  (cytosol)

33. 3-oxoacyl-[acyl-carrier-protein] synthase (n-C14:1), EC 2.3.1.179, 2.3.1.41
   H+ + Malonyl-acyl-carrierprotein- + cis-dodec-5-enoyl-[acyl-carrier protein] → CO2 + ACP + 3-oxo-cis-myristol-7-eoyl-[acyl-carrier protein]  (cytosol)
   Genes: NZ_AP017305_1_521563_522789

34. 3-oxoacyl-[acyl-carrier-protein] reductase (n-C14:1), EC 1.1.1.100
   H+ + NADPH + 3-oxo-cis-myristol-7-eoyl-[acyl-carrier protein] ⇌ NADP + (R)-3-hydroxy-cis-myristol-7-eoyl-[acyl-carrier protein]  (cytosol)
   Genes: NZ_AP017305_1_1519689_1518958

35. 3-hydroxyacyl-[acyl-carrier-protein] dehydratase (n-C14:1), EC 4.2.1.59, 4.2.1.58, 4.2.1.60, 4.2.1.61
   (R)-3-hydroxy-cis-myristol-7-eoyl-[acyl-carrier protein] → H2O + trans-3-cis-7-myristoleoyl-[acyl-carrier protein]  (cytosol)

36. 3-oxoacyl-[acyl-carrier-protein] synthase (n-C16:1), EC 2.3.1.179, 2.3.1.41
   H+ + Malonyl-acyl-carrierprotein- + Tetradecenoyl-ACP → CO2 + ACP + 3-oxo-cis-palm-9-eoyl-[acyl-carrier protein]  (cytosol)
   Genes: NZ_AP017305_1_521563_522789

37. 3-oxoacyl-[acyl-carrier-protein] reductase (n-C16:1), EC 1.1.1.100
   H+ + NADPH + 3-oxo-cis-palm-9-eoyl-[acyl-carrier protein] ⇌ NADP + (R)-3-hydroxy-cis-palm-9-eoyl-[acyl-carrier protein]  (cytosol)
   Genes: NZ_AP017305_1_1519689_1518958

38. 3-hydroxyacyl-[acyl-carrier-protein] dehydratase (n-C16:1), EC 4.2.1.59, 4.2.1.58, 4.2.1.60, 4.2.1.61
   (R)-3-hydroxy-cis-palm-9-eoyl-[acyl-carrier protein] → H2O + trans-3-cis-9-palmitoleoyl-[acyl-carrier protein]  (cytosol)

39. 3-oxoacyl-[acyl-carrier-protein] synthase (n-C18:1), EC 2.3.1.179, 2.3.1.41
   H+ + Malonyl-acyl-carrierprotein- + Hexadecenoyl-ACP → CO2 + ACP + 3-oxo-cis-vacc-11-enoyl-[acyl-carrier protein]  (cytosol)
   Genes: NZ_AP017305_1_521563_522789

40. 3-oxoacyl-[acyl-carrier-protein] reductase (n-C18:1), EC 1.1.1.100
   H+ + NADPH + 3-oxo-cis-vacc-11-enoyl-[acyl-carrier protein] ⇌ NADP + (R)-3-hydroxy-cis-vacc-11-enoyl-[acyl-carrier protein]  (cytosol)
   Genes: NZ_AP017305_1_1519689_1518958

41. 3-hydroxyacyl-[acyl-carrier-protein] dehydratase (n-C18:1), EC 4.2.1.59, 4.2.1.58, 4.2.1.60, 4.2.1.61
   (R)-3-hydroxy-cis-vacc-11-enoyl-[acyl-carrier protein] → H2O + trans-3-cis-11-vacceoyl-[acyl-carrier protein]  (cytosol)

42. b-ketoacyl synthetase (Iso-C14:0), EC 2.3.1.179, 2.3.1.41
   12 H+ + 8 NADPH + 4 Malonyl-acyl-carrierprotein- + Iso-C6:0 ACP → 4 H2O + 4 CO2 + 8 NADP + 4 ACP + Iso-C14:0 ACP  (cytosol)
   Genes: NZ_AP017305_1_521563_522789

43. b-ketoacyl synthetase (Iso-C15:0), EC 2.3.1.179, 2.3.1.41
   12 H+ + 8 NADPH + 4 Malonyl-acyl-carrierprotein- + Iso-C7:0 ACP → 4 H2O + 4 CO2 + 8 NADP + 4 ACP + iso-C15:0 ACP  (cytosol)
   Genes: NZ_AP017305_1_521563_522789

44. b-ketoacyl synthetase (C15:0), EC 2.3.1.179, 2.3.1.41
   15 H+ + 10 NADPH + 5 Malonyl-acyl-carrierprotein- + Fatty Acid (n-C5:0 ACP) → 5 H2O + 5 CO2 + 10 NADP + 5 ACP + pentadecanoyl-ACP (n-C15:0ACP)  (cytosol)
   Genes: NZ_AP017305_1_521563_522789

45. b-ketoacyl synthetase (Iso-C16:0), EC 2.3.1.179, 2.3.1.41
   15 H+ + 10 NADPH + 5 Malonyl-acyl-carrierprotein- + Iso-C6:0 ACP → 5 H2O + 5 CO2 + 10 NADP + 5 ACP + Iso-C16:0 ACP  (cytosol)
   Genes: NZ_AP017305_1_521563_522789

46. b-ketoacyl synthetase (C17:0), EC 2.3.1.179, 2.3.1.41
   18 H+ + 12 NADPH + 6 Malonyl-acyl-carrierprotein- + Fatty Acid (n-C5:0 ACP) → 6 H2O + 6 CO2 + 12 NADP + 6 ACP + heptadecanoyl-ACP (n-C17:0ACP)  (cytosol)
   Genes: NZ_AP017305_1_521563_522789

47. MALONYL-ACPDECARBOX-RXN, EC 2.3.1.179, 2.3.1.41
   H+ + Malonyl-acyl-carrierprotein- → CO2 + Acetyl-ACP  (cytosol)
   Genes: NZ_AP017305_1_521563_522789

48. Acyl-[acyl-carrier-protein]:malonyl-[acyl-carrier-protein] C-acyltransferase (decarboxylating), EC 2.3.1.179, 2.3.1.41
   H+ + Malonyl-acyl-carrierprotein- + Acetyl-ACP → CO2 + Acetoacetyl-ACP + ACP  (cytosol)
   Genes: NZ_AP017305_1_3548703_3549665 or NZ_AP017305_1_521563_522789

Subsystem: octanoyl-[acyl-carrier protein] biosynthesis (mitochondria, yeast)